Brevundimonas-naejangsanensis (paromita98/RECONSTRUCTION-OF-GENOME-SCALE-METABOLIC-MODEL): adlupulone and adhumulone biosynthesis
Organism: Brevundimonas naejangsanensis
3 reactions and 1 gene.

1. Acetate:CoA ligase (AMP-forming), EC 6.2.1.1
   ATP + CoA + Acetate => PPi + H+ + AMP + Acetyl-CoA  (cytosol)
   Genes: NZ_CP032707_1_1625124_1623208

2. ATP:acetate adenylyltransferase, EC 6.2.1.1
   ATP + Acetate => PPi + Acetyl adenylate  (cytosol)
   Genes: NZ_CP032707_1_1625124_1623208

3. acetyl adenylate:CoA acetyltransferase, EC 6.2.1.1
   CoA + Acetyl adenylate => H+ + AMP + Acetyl-CoA  (cytosol)
   Genes: NZ_CP032707_1_1625124_1623208